One subsystem of model_modified (SysBioChalmers/EnzymeConstrained_humanModels), a genome-scale metabolic model of Homo sapiens: 17 reactions and 13 genes.

1. Medium-Chain Acyl Coenzyme A Dehydrogenase, EC 1.3.8.7, 1.3.8.8, 1.3.8.9, 1.3.99.-
   (13Z)-eicosenoyl-CoA + FAD => FADH2 + trans,cis-2,13-eicosadienoyl-CoA  (mitochondria)
   Genes: ACADVL or ACADM or ACAD9

2. Enoyl Coenzyme A Hydratase, EC 4.2.1.17
   H2O + trans,cis-2,13-eicosadienoyl-CoA => 3(S)-hydroxy-13-cis-eicosenoyl-CoA  (mitochondria)
   Genes: HADHA and EHHADH and ECHS1

3. 3-Hydroxyacyl Coenzyme A Dehydrogenase, EC 1.1.1.35, 1.1.1.211
   3(S)-hydroxy-13-cis-eicosenoyl-CoA + NAD+ => 3-oxo-13-cis-eicosenoyl-CoA + H+ + NADH  (mitochondria)
   Genes: HSD17B10 and HADHA and HADH

4. Acetyl Coenzyme A C-Acyltransferase, EC 2.3.1.16, 1.1.1.211
   3-oxo-13-cis-eicosenoyl-CoA + CoA => acetyl-CoA + cis-vaccenoyl-CoA  (mitochondria)
   Genes: HADHA and HADHB and ACAA2

5. Medium-Chain Acyl Coenzyme A Dehydrogenase, EC 1.3.8.7, 1.3.8.8, 1.3.8.9, 1.3.99.-
   cis-vaccenoyl-CoA + FAD => FADH2 + trans,cis-octadeca-2,11-dienoyl-CoA  (mitochondria)
   Genes: ACADVL or ACADM or ACAD9

6. Enoyl Coenzyme A Hydratase, EC 4.2.1.17
   H2O + trans,cis-octadeca-2,11-dienoyl-CoA => (S)-3-hydroxy-11-cis-octadecenoyl-CoA  (mitochondria)
   Genes: HADHA and EHHADH and ECHS1

7. 3-Hydroxyacyl Coenzyme A Dehydrogenase, EC 1.1.1.35, 1.1.1.211
   (S)-3-hydroxy-11-cis-octadecenoyl-CoA + NAD+ => 3-oxo-11-cis-octadecenoyl-CoA + H+ + NADH  (mitochondria)
   Genes: HSD17B10 and HADHA and HADH

8. Acetyl Coenzyme A C-Acyltransferase, EC 2.3.1.16, 1.1.1.211
   3-oxo-11-cis-octadecenoyl-CoA + CoA => acetyl-CoA + palmitoleoyl-CoA  (mitochondria)
   Genes: HADHA and HADHB and ACAA2

9. HMR_3250, EC 1.3.8.7, 1.3.8.8, 1.3.8.9, 1.3.99.-
   FAD + palmitoleoyl-CoA => FADH2 + trans,cis-hexadeca-2,9-dienoyl-CoA  (mitochondria)
   Genes: ACADVL or ACADM or ACAD9
   Evidence: PMID 1047780, 8973539, 11135616

10. HMR_3252, EC 4.2.1.17
   H2O + trans,cis-hexadeca-2,9-dienoyl-CoA => (S)-3-hydroxypalmitoleoyl-CoA  (mitochondria)
   Genes: HADHA and EHHADH and ECHS1
   Evidence: PMID 9920399, 10407780, 9568246, 7923814

11. HMR_3254, EC 1.1.1.35, 1.1.1.211
   (S)-3-hydroxypalmitoleoyl-CoA + NAD+ => 3-oxopalmitoleoyl-CoA + H+ + NADH  (mitochondria)
   Genes: HSD17B10 and HADHA and HADH
   Evidence: PMID 7923814, 8319713, 11427448, 9920399

12. HMR_3256, EC 2.3.1.16, 1.1.1.211
   3-oxopalmitoleoyl-CoA + CoA => (7Z)-tetradecenoyl-CoA + acetyl-CoA  (mitochondria)
   Genes: HADHA and HADHB and ACAA2
   Evidence: PMID 7923814, 9920399, 9568246

13. HMR_3258, EC 1.3.8.7, 1.3.8.8, 1.3.8.9, 1.3.99.-
   (7Z)-tetradecenoyl-CoA + FAD => FADH2 + trans,cis-myristo-2,7-dienoyl-CoA  (mitochondria)
   Genes: ACADVL or ACADM or ACAD9
   Evidence: PMID 1047780, 8973539, 11135616

14. HMR_3260, EC 4.2.1.17
   H2O + trans,cis-myristo-2,7-dienoyl-CoA => cis-(3S)-hydroxytetradec-7-enoyl-CoA  (mitochondria)
   Genes: HADHA and EHHADH and ECHS1
   Evidence: PMID 9568246, 7923814, 9920399, 10407780

15. HMR_3262, EC 1.1.1.35, 1.1.1.211
   cis-(3S)-hydroxytetradec-7-enoyl-CoA + NAD+ => 3-oxomyrist-7-enoyl-CoA + H+ + NADH  (mitochondria)
   Genes: HSD17B10 and HADHA and HADH
   Evidence: PMID 8319713, 11427448, 9920399, 7923814

16. HMR_3264, EC 2.3.1.16, 1.1.1.211
   3-oxomyrist-7-enoyl-CoA + CoA => (5Z)-dodecenoyl-CoA + acetyl-CoA  (mitochondria)
   Genes: HADHA and HADHB and ACAA2
   Evidence: PMID 9920399, 9568246, 7923814

17. HMR_3272, EC 5.3.3.8, 5.3.3.-
   (2E)-dodecenoyl-CoA <=> (5Z)-dodecenoyl-CoA  (mitochondria)
   Genes: ECH1 or ECI1 or ECI2
   Evidence: PMID 8486162

Genes: ACADVL, ACADM, ACAD9, HADHA, EHHADH, ECHS1, HSD17B10, HADH, HADHB, ACAA2, ECH1, ECI1, ECI2

Subsystem: Beta oxidation of unsaturated fatty acids (n-7) (mitochondrial)